Arginine and proline metabolism in Francisella philomiragia subsp. philomiragia ATCC 25017
Subsystem of KBase model GCF_000019285.1, a genome-scale metabolic model of Francisella philomiragia subsp. philomiragia ATCC 25017. It holds 19 reactions and 14 genes.
The model file names no subsystems; reactions are grouped by the subsystem or pathway that their identifiers have in BiGG, VMH, KEGG or MetaCyc, so a group may be only a fragment of its pathway.

1. 4-Guanidinobutanamide amidohydrolase, EC 3.5.1.4
   H2O + 4-Guanidinobutanamide => NH3 + 4-Guanidinobutanoate  (cytosol)
   Genes: FPHI_RS06750

2. L-Arginine amidinohydrolase, EC 3.5.3.1
   H2O + L-Arginine => Ornithine + Urea  (cytosol)
   Genes: FPHI_RS06385

3. N2-Acetyl-L-ornithine:L-glutamate N-acetyltransferase, EC 2.3.1.35
   L-Glutamate + N-Acetylornithine <=> Ornithine + N-Acetyl-L-glutamate  (cytosol)
   Genes: FPHI_RS02850

4. L-ornithine ammonia-lyase (cyclizing; L-proline-forming), EC 4.3.1.12
   Ornithine => NH3 + L-Proline  (cytosol)
   Genes: FPHI_RS06380

5. Proline dehydrogenase, EC 1.5.99.8
   FAD + L-Proline <=> FADH2 + 1-Pyrroline-5-carboxylate  (cytosol)
   Genes: FPHI_RS09870

6. L-Proline:NADP+ 5-oxidoreductase, EC 1.5.1.2
   NADP + L-Proline <=> NADPH + 2 H+ + 1-Pyrroline-5-carboxylate  (cytosol)
   Genes: FPHI_RS06270

7. L-Proline:NAD+ 5-oxidoreductase, EC 1.5.1.2
   NAD + L-Proline <=> NADH + 2 H+ + 1-Pyrroline-5-carboxylate  (cytosol)
   Genes: FPHI_RS06270

8. L-Ornithine:2-oxo-acid aminotransferase, EC 2.6.1.13
   2-Oxoglutarate + Ornithine <=> L-Glutamate + L-Glutamate5-semialdehyde  (cytosol)
   Genes: FPHI_RS02840

9. ATP:L-glutamate 5-phosphotransferase, EC 2.7.2.11
   ATP + L-Glutamate <=> ADP + L-Glutamyl 5-phosphate  (cytosol)
   Genes: FPHI_RS03125

10. L-glutamate-5-semialdehyde:NADP+ 5-oxidoreductase (phosphorylating), EC 1.2.1.41
   NADPH + H+ + L-Glutamyl 5-phosphate => NADP + Phosphate + L-Glutamate5-semialdehyde  (cytosol)
   Genes: FPHI_RS03120

11. L-glutamate 5-semialdehyde dehydratase (spontaneous)
   L-Glutamate5-semialdehyde => H2O + H+ + 1-Pyrroline-5-carboxylate  (cytosol)

12. L-Glutamate 5-semialdehyde:NAD+ oxidoreductase, EC 1.2.1.88, 1.5.1.12
   H2O + NAD + L-Glutamate5-semialdehyde => NADH + L-Glutamate + 2 H+  (cytosol)
   Genes: FPHI_RS09870

13. Acetyl-CoA:L-glutamate N-acetyltransferase, EC 2.3.1.1
   Acetyl-CoA + L-Glutamate => CoA + H+ + N-Acetyl-L-glutamate  (cytosol)
   Genes: FPHI_RS02850

14. ATP:N-acetyl-L-glutamate 5-phosphotransferase, EC 2.7.2.8
   ATP + N-Acetyl-L-glutamate <=> ADP + n-acetylglutamyl-phosphate  (cytosol)
   Genes: FPHI_RS02855

15. N-acetyl-L-glutamate-5-semialdehyde:NADP+ 5-oxidoreductase (phosphrylating), EC 1.2.1.38
   NADPH + H+ + n-acetylglutamyl-phosphate => NADP + Phosphate + 2-Acetamido-5-oxopentanoate  (cytosol)
   Genes: FPHI_RS02845

16. Carbamoyl-phosphate:L-ornithine carbamoyltransferase, EC 2.1.3.3
   Ornithine + Carbamoylphosphate => Phosphate + H+ + Citrulline  (cytosol)
   Genes: FPHI_RS02860

17. L-ornithine carboxy-lyase (putrescine-forming), EC 4.1.1.17
   Ornithine + H+ => CO2 + Putrescine  (cytosol)

18. trans-4-Hydroxy-L-proline:(acceptor) oxidoreductase, EC 1.5.-.-
   FAD + trans-4-Hydroxy-L-proline <=> FADH2 + 3-Hydroxy-L-1-pyrroline-5-carboxylate  (cytosol)
   Genes: FPHI_RS09870

19. Urea-1-carboxylate amidohydrolase, EC 3.5.1.54
   H2O + 3 H+ + Allophanate => 2 CO2 + 2 NH3  (cytosol)
   Genes: FPHI_RS03810 and FPHI_RS03820

Genes: FPHI_RS03125, FPHI_RS02850, FPHI_RS06380, FPHI_RS09870, FPHI_RS06750, FPHI_RS02855, FPHI_RS06385, FPHI_RS06270, FPHI_RS03120, FPHI_RS02840, FPHI_RS02845, FPHI_RS03810, FPHI_RS03820, FPHI_RS02860